AGORA2 Salmonella enterica subsp enterica serovar Stanley str 06 0538: Glycerophospholipid metabolism (part 2 of 2)
Organism: Salmonella enterica subsp enterica serovar Stanley str 06 0538
203 reactions and 66 genes.

- H+ + Phosphatidylserine (14-methyl-hexadecanoyl, anteiso-C17) -> CO2 + Phosphatidylethanolamine (14-methyl-hexadecanoyl, anteiso-C17) in the cytosol. anteisoheptadecanoyl-phosphatidylserine decarboxylase (EC 4.1.1.65), encoded by L096_RS0101395.
- Glycerol 3-phosphate + H+ + fa1coa,Iso-C14:0 CoA Isotetradecanoyl-CoA -> 1-isotetradecanoyl-sn-glycerol 3-phosphate (12-methyl-tridecanoyl, iso-C14) + CoA in the cytosol. isotetradecanoyl-glycerol-3-phosphate O-acyltransferase (EC 2.3.1.15), encoded by (WP_001272784.1 or L096_RS0102975) or (L096_RS0115730 and L096_RS0120575).
- 1-isotetradecanoyl-sn-glycerol 3-phosphate (12-methyl-tridecanoyl, iso-C14) + fa1coa,Iso-C14:0 CoA Isotetradecanoyl-CoA -> CoA + H+ + 1,2-diisotetradecanoyl-sn-glycerol 3-phosphate (12-methyl-tridecanoyl, iso-C14) in the cytosol. isotetradecanoyl-1-acylglycerol-3-phosphate O-acyltransferase (EC 2.3.1.51), encoded by WP_000965730.1 or L096_RS0115900.
- CTP + H+ + 1,2-diisotetradecanoyl-sn-glycerol 3-phosphate (12-methyl-tridecanoyl, iso-C14) -> CDP-1,2-diisotetradecanoylglycerol (12-methyl-tridecanoyl, iso-C14) + Diphosphate in the cytosol. isotetradecanoyl-phosphatidate cytidylyltransferase (EC 2.7.7.41), encoded by L096_RS0104215 or WP_000922422.1.
- CDP-1,2-diisotetradecanoylglycerol (12-methyl-tridecanoyl, iso-C14) + Glycerol 3-phosphate -> CMP + H+ + Phosphatidylglycerophosphate (12-methyltridecanoyl, iso-C14) in the cytosol. isotetradecanoyl-CDPdiacylglycerolsn-glycerol-3-phosphate 3-phosphatidyltransferase (EC 2.7.8.5), encoded by L096_RS0111750 or WP_001160192.1.
- H2O + Phosphatidylglycerophosphate (12-methyltridecanoyl, iso-C14) -> Phosphatidylglycerol (12-methyltridecanoyl, iso-C14) + phosphate in the cytosol. isotetradecanoyl-Phosphatidylglycerophosphate phosphohydrolase (EC 3.1.3.27), encoded by (WP_000154063.1 or L096_RS0102460) or (WP_000948651.1 or L096_RS0110695).
- CDP-1,2-diisotetradecanoylglycerol (12-methyl-tridecanoyl, iso-C14) + L-serine -> CMP + H+ + Phosphatidylserine (12-methyl-tridecanoyl, iso-C14) in the cytosol. isotetradecanoyl-CDPdiacylglycerol-serine O-phosphatidyltransferase (EC 2.7.8.8), encoded by L096_RS0100840.
- H+ + Phosphatidylserine (12-methyl-tridecanoyl, iso-C14) -> CO2 + Phosphatidylethanolamine (12-methyl-tridecanoyl, iso-C14) in the cytosol. isotetradecanoyl-phosphatidylserine decarboxylase (EC 4.1.1.65), encoded by L096_RS0101395.
- Glycerol 3-phosphate + H+ + fa3coa,Iso-C15:0 CoA Isopentadecanoyl-CoA -> 1-isopentadecanoyl-sn-glycerol 3-phosphate (13-methyl-tetradecanoyl, iso-C15) + CoA in the cytosol. isopentadecanoyl-glycerol-3-phosphate O-acyltransferase (EC 2.3.1.15), encoded by (L096_RS0102975 or WP_001272784.1) or (L096_RS0120575 and L096_RS0115730).
- 1-isopentadecanoyl-sn-glycerol 3-phosphate (13-methyl-tetradecanoyl, iso-C15) + fa3coa,Iso-C15:0 CoA Isopentadecanoyl-CoA -> CoA + H+ + 1,2-diisopentadecanoyl-sn-glycerol 3-phosphate (13-methyl-tetradecanoyl, iso-C15) in the cytosol. isopentadecanoyl-1-acylglycerol-3-phosphate O-acyltransferase (EC 2.3.1.51), encoded by WP_000965730.1 or L096_RS0115900.
- CTP + H+ + 1,2-diisopentadecanoyl-sn-glycerol 3-phosphate (13-methyl-tetradecanoyl, iso-C15) -> CDP-1,2-diisopentadecanoylglycerol (13-methyl-tetradecanoyl, iso-C15) + Diphosphate in the cytosol. isopentadecanoyl-phosphatidate cytidylyltransferase (EC 2.7.7.41), encoded by L096_RS0104215 or WP_000922422.1.
- CDP-1,2-diisopentadecanoylglycerol (13-methyl-tetradecanoyl, iso-C15) + Glycerol 3-phosphate -> CMP + H+ + Phosphatidylglycerophosphate (13-methyltetradecanoyl, iso-C15) in the cytosol. isopentadecanoyl-CDPdiacylglycerolsn-glycerol-3-phosphate 3-phosphatidyltransferase (EC 2.7.8.5), encoded by L096_RS0111750 or WP_001160192.1.
- H2O + Phosphatidylglycerophosphate (13-methyltetradecanoyl, iso-C15) -> Phosphatidylglycerol (13-methyltetradecanoyl, iso-C15) + phosphate in the cytosol. isopentadecanoyl-Phosphatidylglycerophosphate phosphohydrolase (EC 3.1.3.27), encoded by (WP_000154063.1 or L096_RS0102460) or (L096_RS0110695 or WP_000948651.1).
- CDP-1,2-diisopentadecanoylglycerol (13-methyl-tetradecanoyl, iso-C15) + L-serine -> CMP + H+ + Phosphatidylserine (13-methyl-tetradecanoyl, iso-C15) in the cytosol. isopentadecanoyl-CDPdiacylglycerol-serine O-phosphatidyltransferase (EC 2.7.8.8), encoded by L096_RS0100840.
- H+ + Phosphatidylserine (13-methyl-tetradecanoyl, iso-C15) -> CO2 + Phosphatidylethanolamine (13-methyl-tetradecanoyl, iso-C15) in the cytosol. isopentadecanoyl-phosphatidylserine decarboxylase (EC 4.1.1.65), encoded by L096_RS0101395.
- Glycerol 3-phosphate + H+ + fa6coa,Iso-C16:0 CoA Isohexadecanoyl-CoA -> 1-isohexadecanoyl-sn-glycerol 3-phosphate (14-methyl-pentadecanoyl, iso-C16) + CoA in the cytosol. isohexadecanoyl-glycerol-3-phosphate O-acyltransferase (EC 2.3.1.15), encoded by (L096_RS0102975 or WP_001272784.1) or (L096_RS0115730 and L096_RS0120575).
- 1-isohexadecanoyl-sn-glycerol 3-phosphate (14-methyl-pentadecanoyl, iso-C16) + fa6coa,Iso-C16:0 CoA Isohexadecanoyl-CoA -> CoA + H+ + 1,2-diisohexadecanoyl-sn-glycerol 3-phosphate (14-methyl-pentadecanoyl, iso-C16) in the cytosol. isohexadecanoyl-1-acylglycerol-3-phosphate O-acyltransferase (EC 2.3.1.51), encoded by L096_RS0115900 or WP_000965730.1.
- CTP + H+ + 1,2-diisohexadecanoyl-sn-glycerol 3-phosphate (14-methyl-pentadecanoyl, iso-C16) -> CDP-1,2-diisohexadecanoylglycerol (14-methyl-pentadecanoyl, iso-C16) + Diphosphate in the cytosol. isohexadecanoyl-phosphatidate cytidylyltransferase (EC 2.7.7.41), encoded by WP_000922422.1 or L096_RS0104215.
- CDP-1,2-diisohexadecanoylglycerol (14-methyl-pentadecanoyl, iso-C16) + Glycerol 3-phosphate -> CMP + H+ + Phosphatidylglycerophosphate (14-methylpentadecanoyl, iso-C16) in the cytosol. isohexadecanoyl-CDPdiacylglycerolsn-glycerol-3-phosphate 3-phosphatidyltransferase (EC 2.7.8.5), encoded by WP_001160192.1 or L096_RS0111750.
- H2O + Phosphatidylglycerophosphate (14-methylpentadecanoyl, iso-C16) -> Phosphatidylglycerol (14-methylpentadecanoyl, iso-C16) + phosphate in the cytosol. isohexadecanoyl-Phosphatidylglycerophosphate phosphohydrolase (EC 3.1.3.27), encoded by (WP_000154063.1 or L096_RS0102460) or (L096_RS0110695 or WP_000948651.1).
- CDP-1,2-diisohexadecanoylglycerol (14-methyl-pentadecanoyl, iso-C16) + L-serine -> CMP + H+ + Phosphatidylserine (14-methyl-pentadecanoyl, iso-C16) in the cytosol. isohexadecanoyl-CDPdiacylglycerol-serine O-phosphatidyltransferase (EC 2.7.8.8), encoded by L096_RS0100840.
- H+ + Phosphatidylserine (14-methyl-pentadecanoyl, iso-C16) -> CO2 + Phosphatidylethanolamine (14-methyl-pentadecanoyl, iso-C16) in the cytosol. isohexadecanoyl-phosphatidylserine decarboxylase (EC 4.1.1.65), encoded by L096_RS0101395.
- Glycerol 3-phosphate + fa11coa, Iso-C17:0 CoA Isoheptadecanoyl-CoA -> 1-isoheptadecanoyl-sn-glycerol 3-phosphate (15-methyl-hexadecanoyl, iso-C17) + CoA in the cytosol. isoheptadecanoyl-glycerol-3-phosphate O-acyltransferase (EC 2.3.1.15), encoded by (L096_RS0102975 or WP_001272784.1) or (L096_RS0120575 and L096_RS0115730).
- 1-isoheptadecanoyl-sn-glycerol 3-phosphate (15-methyl-hexadecanoyl, iso-C17) + fa11coa, Iso-C17:0 CoA Isoheptadecanoyl-CoA -> CoA + 1,2-diisoheptadecanoyl-sn-glycerol 3-phosphate (15-methyl-hexadecanoyl, iso-C17) in the cytosol. isoheptadecanoyl-1-acylglycerol-3-phosphate O-acyltransferase (EC 2.3.1.51), encoded by WP_000965730.1 or L096_RS0115900.
- CTP + H+ + 1,2-diisoheptadecanoyl-sn-glycerol 3-phosphate (15-methyl-hexadecanoyl, iso-C17) -> CDP-1,2-diisoheptadecanoylglycerol (15-methyl-hexadecanoyl, iso-C17) + Diphosphate in the cytosol. isoheptadecanoyl-phosphatidate cytidylyltransferase (EC 2.7.7.41), encoded by WP_000922422.1 or L096_RS0104215.
- CDP-1,2-diisoheptadecanoylglycerol (15-methyl-hexadecanoyl, iso-C17) + Glycerol 3-phosphate -> CMP + H+ + Phosphatidylglycerophosphate (15-methyl-hexadecanoyl, iso-C17) in the cytosol. isoheptadecanoyl-CDPdiacylglycerolsn-glycerol-3-phosphate 3-phosphatidyltransferase (EC 2.7.8.5), encoded by WP_001160192.1 or L096_RS0111750.
- H2O + Phosphatidylglycerophosphate (15-methyl-hexadecanoyl, iso-C17) -> Phosphatidylglycerol (15-methyl-hexadecanoyl, iso-C17) + phosphate in the cytosol. isoheptadecanoyl-Phosphatidylglycerophosphate phosphohydrolase (EC 3.1.3.27), encoded by (WP_000154063.1 or L096_RS0102460) or (L096_RS0110695 or WP_000948651.1).
- CDP-1,2-diisoheptadecanoylglycerol (15-methyl-hexadecanoyl, iso-C17) + L-serine -> CMP + H+ + Phosphatidylserine (15-methyl-hexadecanoyl, iso-C17) in the cytosol. isoheptadecanoyl-CDPdiacylglycerol-serine O-phosphatidyltransferase (EC 2.7.8.8), encoded by L096_RS0100840.
- H+ + Phosphatidylserine (15-methyl-hexadecanoyl, iso-C17) -> CO2 + Phosphatidylethanolamine (15-methyl-hexadecanoyl, iso-C17) in the cytosol. isoheptadecanoyl-phosphatidylserine decarboxylase (EC 4.1.1.65), encoded by L096_RS0101395.
- Glycerol 3-phosphate + NAD+ <-> Dihydroxyacetone phosphate + H+ + NADH in the cytosol. Glycerol-3-Phosphate Dehydrogenase (NAD) (EC 1.1.1.94), encoded by L096_RS0113885 or L096_RS0113885.
- Dihydroxyacetone phosphate + H2O -> glycerone + phosphate in the cytosol. Alkaline Phosphatase (EC 3.1.3.1), encoded by WP_000985570.1 or WP_000217910.1.
- Acyl coenzyme A + Dihydroxyacetone phosphate <-> 1-acylglycerone 3-phosphate(2-) + CoA + H+ in the cytosol. Acyl-CoA:glycerone-phosphate O-acyltransferase, encoded by L096_RS0102790 or WP_001122767.1.
- Glycerol 3-phosphate + NADP+ -> Dihydroxyacetone phosphate + H+ + NADPH in the cytosol. glycerol-3-phosphate dehydrogenase (NADP) (EC 1.1.1.94), encoded by L096_RS0113885 or L096_RS0113885.
- Glycerol 3-phosphate + Ubiquinone-8 -> Dihydroxyacetone phosphate + Ubiquinol-8 in the cytosol. glycerol-3-phosphate dehydrogenase (ubiquinone-8) (EC 1.1.99.5), encoded by WP_023204120.1.
- Glycerol 3-phosphate + Menaquinone 8 -> Dihydroxyacetone phosphate + Menaquinol 8 in the cytosol. glycerol-3-phosphate dehydrogenase (menaquinone-8) (EC 1.1.99.5), encoded by L096_RS0114760 or (L096_RS0107550 and (WP_023204448.1 or L096_RS0107545)).
- 2-Demethylmenaquinone 8 + Glycerol 3-phosphate -> 2-Demethylmenaquinol 8 + Dihydroxyacetone phosphate in the cytosol. glycerol-3-phosphate dehydrogenase (demethylmenaquinone-8) (EC 1.1.99.5), encoded by L096_RS0114760 or (L096_RS0107550 and (L096_RS0107545 or WP_023204448.1)).
- FAD + Glycerol 3-phosphate -> Dihydroxyacetone phosphate + FADH2 in the cytosol. glycerol 3 phosphate dehydrogenase FAD irreversible, encoded by (WP_023204448.1 or L096_RS0107545) or L096_RS0114760 or L096_RS0107550 or WP_023204120.1.
- CDP-1,2-ditetradecanoylglycerol + L-serine -> CMP + H+ + phosphatidylserine (ditetradecanoyl, n-C14:0) in the cytosol. Phosphatidylserine syntase (n-C14:0) (EC 2.7.8.8), encoded by L096_RS0100840.
- H+ + phosphatidylserine (ditetradecanoyl, n-C14:0) -> CO2 + phosphatidylethanolamine (ditetradecanoyl, n-C14:0) in the cytosol. Phosphatidylserine decarboxylase (n-C14:0) (EC 4.1.1.65), encoded by L096_RS0101395.
- N-Acyl-L-amino acid + H2O <-> R total + H+ + L-2-Amino acid in the cytosol. N-Acyl-L-amino-acid amidohydrolase, encoded by WP_001277825.1.
- ATP + CoA + Pimelate -> AMP + Pimeloyl-CoA + Diphosphate in the cytosol. 6-carboxyhexanoate-CoA ligase (EC 6.2.1.14), no gene assigned.
- 1,2-Diacyl-sn-glycerol (didodecanoyl, n-C12:0) + ATP -> ADP + H+ + 1,2-didodecanoyl-sn-glycerol 3-phosphate in the cytosol. diacylglycerol kinase (n-C12:0) (EC 2.7.1.107), encoded by WP_000002902.1 or L096_RS0102980.
- 1,2-Diacyl-sn-glycerol (ditetradecanoyl, n-C14:0) + ATP -> ADP + H+ + 1,2-ditetradecanoyl-sn-glycerol 3-phosphate in the cytosol. diacylglycerol kinase (n-C14:0) (EC 2.7.1.107), encoded by WP_000002902.1 or L096_RS0102980.
- 1,2-Diacyl-sn-glycerol (ditetradec-7-enoyl, n-C14:1) + ATP -> ADP + H+ + 1,2-ditetradec-7-enoyl-sn-glycerol 3-phosphate in the cytosol. diacylglycerol kinase (n-C14:1) (EC 2.7.1.107), encoded by L096_RS0102980 or WP_000002902.1.
- 1,2-Diacyl-sn-glycerol (dihexadecanoyl, n-C16:0) + ATP -> ADP + H+ + 1,2-dihexadecanoyl-sn-glycerol 3-phosphate in the cytosol. diacylglycerol kinase (n-C16:0) (EC 2.7.1.107), encoded by WP_000002902.1 or L096_RS0102980.
- 1,2-Diacyl-sn-glycerol (dihexadec-9-enoyl, n-C16:1) + ATP -> ADP + H+ + 1,2-dihexadec-9-enoyl-sn-glycerol 3-phosphate in the cytosol. diacylglycerol kinase (n-C16:1) (EC 2.7.1.107), encoded by WP_000002902.1 or L096_RS0102980.
- 1,2-Diacyl-sn-glycerol (dioctadecanoyl, n-C18:0) + ATP -> ADP + H+ + 1,2-dioctadecanoyl-sn-glycerol 3-phosphate in the cytosol. diacylglycerol kinase (n-C18:0) (EC 2.7.1.107), encoded by L096_RS0102980 or WP_000002902.1.
- 1,2-Diacyl-sn-glycerol (dioctadec-11-enoyl, n-C18:1) + ATP -> ADP + H+ + 1,2-dioctadec-11-enoyl-sn-glycerol 3-phosphate in the cytosol. diacylglycerol kinase (n-C18:1) (EC 2.7.1.107), encoded by L096_RS0102980 or WP_000002902.1.
- (2-Aminoethyl)phosphonate + CTP + H+ -> CMP-2-aminoethylphosphonate + Diphosphate in the cytosol. Ethanolamine-Phosphate Cytidylyltransferase (EC 2.7.7.14), encoded by L096_RS0104890.
- sn-Glycero-3-phosphocholine + H2O -> Choline + Glycerol 3-phosphate + H+ in the cytosol. Glycerophosphodiester Phosphodiesterase (Glycerophosphocholine) (EC 3.1.4.2, 3.1.4.46), encoded by (L096_RS0114625 or WP_000073548.1 or WP_000858952.1) or L096_RS0107560.
- Choline + NADP+ <-> betaine aldehyde + H+ + NADPH in the cytosol. Choline dehydrogenase (NADP), encoded by WP_000864924.1 or WP_000645180.1 or L096_RS0109935 or WP_000152566.1 or L096_RS0122095.
- cholesterol + Phosphatidylcholine -> lysophosphatidylcholine + cholesterol ester in the cytosol. Phosphatidylcholine:Sterol O-Acyltransferase (EC 2.3.1.43), encoded by WP_024154796.1 or L096_RS0120090.
- 2-Acyl-Sn-Glycero-3-Phosphocholine <-> lysophosphatidylcholine in the cytosol. Lysolecithin 2,3-acylmutase, encoded by WP_024154684.1 or L096_RS0115305.
- 1,2-Dianteisoheptadecanoyl-sn-glycerol + ATP -> ADP + H+ + 1,2-dianteisoheptadecanoyl-sn-glycerol 3-phosphate (14-methyl-hexadecanoyl, anteiso-C17) in the cytosol. anteisoheptadecanoyl-Diacylglycerol kinase (EC 2.7.1.107), encoded by WP_000002902.1 or L096_RS0102980.
- 1,2-Dianteisopentadecanoyl-sn-glycerol + ATP -> ADP + H+ + 1,2-dianteisopentadecanoyl-sn-glycerol 3-phosphate (12-methyl-tetradecanoyl, anteiso-C15) in the cytosol. anteisopentadecanoyl-Diacylglycerol kinase (EC 2.7.1.107), encoded by L096_RS0102980 or WP_000002902.1.
- 1,2-Diisoheptadecanoyl-sn-glycerol + ATP -> ADP + H+ + 1,2-diisoheptadecanoyl-sn-glycerol 3-phosphate (15-methyl-hexadecanoyl, iso-C17) in the cytosol. isoheptadecanoyl-Diacylglycerol kinase (EC 2.7.1.107), encoded by WP_000002902.1 or L096_RS0102980.
- 1,2-Diisohexadecanoyl-sn-glycerol + ATP -> ADP + H+ + 1,2-diisohexadecanoyl-sn-glycerol 3-phosphate (14-methyl-pentadecanoyl, iso-C16) in the cytosol. isohexadecanoyl-Diacylglycerol kinase (EC 2.7.1.107), encoded by WP_000002902.1 or L096_RS0102980.
- 1,2-Diisopentadecanoyl-sn-glycerol + ATP -> ADP + H+ + 1,2-diisopentadecanoyl-sn-glycerol 3-phosphate (13-methyl-tetradecanoyl, iso-C15) in the cytosol. isopentadecanoyl-Diacylglycerol kinase (EC 2.7.1.107), encoded by WP_000002902.1 or L096_RS0102980.
- 1,2-Diisotetradecanoyl-sn-glycerol + ATP -> ADP + H+ + 1,2-diisotetradecanoyl-sn-glycerol 3-phosphate (12-methyl-tridecanoyl, iso-C14) in the cytosol. isotetradecanoyl-Diacylglycerol kinase (EC 2.7.1.107), encoded by WP_000002902.1 or L096_RS0102980.
- 1-Acyl-sn-glycero-3-phosphoethanolamine (n-C12:0) + H2O -> laurate + sn-Glycero-3-phosphoethanolamine + H+ in the cytosol. Lysophospholipase L1 (2-acylglycerophosphoethanolamine, n-C12:0) (EC 3.1.1.5), encoded by L096_RS0103450 or WP_000487682.1.
- sn-Glycero-3-phosphoethanolamine + H2O -> Ethanolamine + Glycerol 3-phosphate + H+ in the cytosol. Glycerophosphodiester phosphodiesterase (Glycerophosphoethanolamine) (EC 3.1.4.46), encoded by (L096_RS0114625 or WP_000858952.1 or WP_000073548.1) or L096_RS0107560.
- 1-Acyl-sn-glycero-3-phosphoethanolamine (n-C14:0) + H2O -> sn-Glycero-3-phosphoethanolamine + H+ + tetradecanoate (n-C14:0) in the cytosol. Lysophospholipase L1 (2-acylglycerophosphoethanolamine, n-C14:0) (EC 3.1.1.5), encoded by L096_RS0103450 or WP_000487682.1.
- 1-Acyl-sn-glycero-3-phosphoethanolamine (n-C14:1) + H2O -> sn-Glycero-3-phosphoethanolamine + H+ + tetradecenoate (n-C14:1) in the cytosol. Lysophospholipase L1 (2-acylglycerophosphoethanolamine, n-C14:1) (EC 3.1.1.5), encoded by WP_000487682.1 or L096_RS0103450.
- 1-Acyl-sn-glycero-3-phosphoethanolamine (n-C16:0) + H2O -> sn-Glycero-3-phosphoethanolamine + H+ + Hexadecanoate (n-C16:0) in the cytosol. Lysophospholipase L1 (2-acylglycerophosphoethanolamine, n-C16:0) (EC 3.1.1.5), encoded by WP_000487682.1 or L096_RS0103450.
- 1-Acyl-sn-glycero-3-phosphoethanolamine (n-C16:1) + H2O -> sn-Glycero-3-phosphoethanolamine + H+ + Hexadecenoate (n-C16:1) in the cytosol. Lysophospholipase L1 (2-acylglycerophosphoethanolamine, n-C16:1) (EC 3.1.1.5), encoded by WP_000487682.1 or L096_RS0103450.
- 1-Acyl-sn-glycero-3-phosphoethanolamine (n-C18:0) + H2O -> sn-Glycero-3-phosphoethanolamine + H+ + octadecanoate (n-C18:0) in the cytosol. Lysophospholipase L1 (2-acylglycerophosphoethanolamine, n-C18:0) (EC 3.1.1.5), encoded by WP_000487682.1 or L096_RS0103450.
- 1-Acyl-sn-glycero-3-phosphoethanolamine (n-C18:1) + H2O -> sn-Glycero-3-phosphoethanolamine + H+ + octadecenoate (n-C18:1) in the cytosol. Lysophospholipase L1 (2-acylglycerophosphoethanolamine, n-C18:1) (EC 3.1.1.5), encoded by WP_000487682.1 or L096_RS0103450.
- 1-Acyl-sn-glycero-3-phosphoglycerol (n-C12:0) + H2O -> laurate + Glycerophosphoglycerol + H+ in the cytosol. Lysophospholipase L1 (2-acylglycerophosphoglycerol, n-C12:0) (EC 3.1.1.5), encoded by WP_000487682.1 or L096_RS0103450.
- Glycerophosphoglycerol + H2O -> Glycerol 3-phosphate + Glycerol + H+ in the cytosol. Glycerophosphodiester phosphodiesterase (Glycerophosphoglycerol) (EC 3.1.4.46), encoded by (WP_000858952.1 or WP_000073548.1 or L096_RS0114625) or L096_RS0107560.
- 1-Acyl-sn-glycero-3-phosphoglycerol (n-C14:0) + H2O -> Glycerophosphoglycerol + H+ + tetradecanoate (n-C14:0) in the cytosol. Lysophospholipase L1 (2-acylglycerophosphoglycerol, n-C14:0) (EC 3.1.1.5), encoded by WP_000487682.1 or L096_RS0103450.
- 1-Acyl-sn-glycero-3-phosphoglycerol (n-C14:1) + H2O -> Glycerophosphoglycerol + H+ + tetradecenoate (n-C14:1) in the cytosol. Lysophospholipase L1 (2-acylglycerophosphoglycerol, n-C14:1) (EC 3.1.1.5), encoded by WP_000487682.1 or L096_RS0103450.
- 1-Acyl-sn-glycero-3-phosphoglycerol (n-C16:0) + H2O -> Glycerophosphoglycerol + H+ + Hexadecanoate (n-C16:0) in the cytosol. Lysophospholipase L1 (2-acylglycerophosphoglycerol, n-C16:0) (EC 3.1.1.5), encoded by WP_000487682.1 or L096_RS0103450.
- 1-Acyl-sn-glycero-3-phosphoglycerol (n-C16:1) + H2O -> Glycerophosphoglycerol + H+ + Hexadecenoate (n-C16:1) in the cytosol. Lysophospholipase L1 (2-acylglycerophosphoglycerol, n-C16:1) (EC 3.1.1.5), encoded by WP_000487682.1 or L096_RS0103450.
- 1-Acyl-sn-glycero-3-phosphoglycerol (n-C18:0) + H2O -> Glycerophosphoglycerol + H+ + octadecanoate (n-C18:0) in the cytosol. Lysophospholipase L1 (2-acylglycerophosphoglycerol, n-C18:0) (EC 3.1.1.5), encoded by WP_000487682.1 or L096_RS0103450.
- 1-Acyl-sn-glycero-3-phosphoglycerol (n-C18:1) + H2O -> Glycerophosphoglycerol + H+ + octadecenoate (n-C18:1) in the cytosol. Lysophospholipase L1 (2-acylglycerophosphoglycerol, n-C18:1) (EC 3.1.1.5), encoded by WP_000487682.1 or L096_RS0103450.
- 2-dodecanoyl-sn-glycerol 3-phosphate + H2O -> laurate + Glycerol 3-phosphate + 2 H+ in the cytosol. Lysophospholipase L2 (2-acylglycerophosphotidate, n-C12:0) (EC 3.1.1.5), encoded by L096_RS0103450 or WP_000487682.1.
- 2-tetradecanoyl-sn-glycerol 3-phosphate + H2O -> Glycerol 3-phosphate + 2 H+ + tetradecanoate (n-C14:0) in the cytosol. Lysophospholipase L2 (2-acylglycerophosphotidate, n-C14:0) (EC 3.1.1.5), encoded by WP_000487682.1 or L096_RS0103450.
- 2-tetradec-7-enoyl-sn-glycerol 3-phosphate + H2O -> Glycerol 3-phosphate + 2 H+ + tetradecenoate (n-C14:1) in the cytosol. Lysophospholipase L2 (2-acylglycerophosphotidate, n-C14:1) (EC 3.1.1.5), encoded by WP_000487682.1 or L096_RS0103450.
- 2-hexadecanoyl-sn-glycerol 3-phosphate + H2O -> Glycerol 3-phosphate + 2 H+ + Hexadecanoate (n-C16:0) in the cytosol. Lysophospholipase L2 (2-acylglycerophosphotidate, n-C16:0) (EC 3.1.1.5), encoded by WP_000487682.1 or L096_RS0103450.
- 2-hexadec-9-enoyl-sn-glycerol 3-phosphate + H2O -> Glycerol 3-phosphate + 2 H+ + Hexadecenoate (n-C16:1) in the cytosol. Lysophospholipase L2 (2-acylglycerophosphotidate, n-C16:1) (EC 3.1.1.5), encoded by L096_RS0103450 or WP_000487682.1.
- 2-octadecanoyl-sn-glycerol 3-phosphate + H2O -> Glycerol 3-phosphate + 2 H+ + octadecanoate (n-C18:0) in the cytosol. Lysophospholipase L2 (2-acylglycerophosphotidate, n-C18:0) (EC 3.1.1.5), encoded by L096_RS0103450 or WP_000487682.1.
- 2-octadec-11-enoyl-sn-glycerol 3-phosphate + H2O -> Glycerol 3-phosphate + 2 H+ + octadecenoate (n-C18:1) in the cytosol. Lysophospholipase L2 (2-acylglycerophosphotidate, n-C18:1) (EC 3.1.1.5), encoded by L096_RS0103450 or WP_000487682.1.
- 2-Acyl-sn-glycero-3-phosphoethanolamine (n-C12:0) + H2O -> laurate + sn-Glycero-3-phosphoethanolamine + H+ in the cytosol. Lysophospholipase L2 (2-acylglycerophosphoethanolamine, n-C12:0) (EC 3.1.1.5), encoded by WP_000487682.1 or L096_RS0103450.
- 2-Acyl-sn-glycero-3-phosphoethanolamine (n-C14:0) + H2O -> sn-Glycero-3-phosphoethanolamine + H+ + tetradecanoate (n-C14:0) in the cytosol. Lysophospholipase L2 (2-acylglycerophosphoethanolamine, n-C14:0) (EC 3.1.1.5), encoded by WP_000487682.1 or L096_RS0103450.
- 2-Acyl-sn-glycero-3-phosphoethanolamine (n-C14:1) + H2O -> sn-Glycero-3-phosphoethanolamine + H+ + tetradecenoate (n-C14:1) in the cytosol. Lysophospholipase L2 (2-acylglycerophosphoethanolamine, n-C14:1) (EC 3.1.1.5), encoded by L096_RS0103450 or WP_000487682.1.
- 2-Acyl-sn-glycero-3-phosphoethanolamine (n-C16:0) + H2O -> sn-Glycero-3-phosphoethanolamine + H+ + Hexadecanoate (n-C16:0) in the cytosol. Lysophospholipase L2 (2-acylglycerophosphoethanolamine, n-C16:0) (EC 3.1.1.5), encoded by L096_RS0103450 or WP_000487682.1.
- 2-Acyl-sn-glycero-3-phosphoethanolamine (n-C16:1) + H2O -> sn-Glycero-3-phosphoethanolamine + H+ + Hexadecenoate (n-C16:1) in the cytosol. Lysophospholipase L2 (2-acylglycerophosphoethanolamine, n-C16:1) (EC 3.1.1.5), encoded by L096_RS0103450 or WP_000487682.1.
- 2-Acyl-sn-glycero-3-phosphoethanolamine (n-C18:0) + H2O -> sn-Glycero-3-phosphoethanolamine + H+ + octadecanoate (n-C18:0) in the cytosol. Lysophospholipase L2 (2-acylglycerophosphoethanolamine, n-C18:0) (EC 3.1.1.5), encoded by WP_000487682.1 or L096_RS0103450.
- 2-Acyl-sn-glycero-3-phosphoethanolamine (n-C18:1) + H2O -> sn-Glycero-3-phosphoethanolamine + H+ + octadecenoate (n-C18:1) in the cytosol. Lysophospholipase L2 (2-acylglycerophosphoethanolamine, n-C18:1) (EC 3.1.1.5), encoded by L096_RS0103450 or WP_000487682.1.
- 2-Acyl-sn-glycero-3-phosphoglycerol (n-C12:0) + H2O -> laurate + Glycerophosphoglycerol + H+ in the cytosol. Lysophospholipase L2 (2-acylglycerophosphoglycerol, n-C12:0) (EC 3.1.1.5), encoded by L096_RS0103450 or WP_000487682.1.
- 2-Acyl-sn-glycero-3-phosphoglycerol (n-C14:0) + H2O -> Glycerophosphoglycerol + H+ + tetradecanoate (n-C14:0) in the cytosol. Lysophospholipase L2 (2-acylglycerophosphoglycerol, n-C14:0) (EC 3.1.1.5), encoded by WP_000487682.1 or L096_RS0103450.
- 2-Acyl-sn-glycero-3-phosphoglycerol (n-C14:1) + H2O -> Glycerophosphoglycerol + H+ + tetradecenoate (n-C14:1) in the cytosol. Lysophospholipase L2 (2-acylglycerophosphoglycerol, n-C14:1) (EC 3.1.1.5), encoded by L096_RS0103450 or WP_000487682.1.
- 2-Acyl-sn-glycero-3-phosphoglycerol (n-C16:0) + H2O -> Glycerophosphoglycerol + H+ + Hexadecanoate (n-C16:0) in the cytosol. Lysophospholipase L2 (2-acylglycerophosphoglycerol, n-C16:0) (EC 3.1.1.5), encoded by WP_000487682.1 or L096_RS0103450.
- 2-Acyl-sn-glycero-3-phosphoglycerol (n-C16:1) + H2O -> Glycerophosphoglycerol + H+ + Hexadecenoate (n-C16:1) in the cytosol. Lysophospholipase L2 (2-acylglycerophosphoglycerol, n-C16:1) (EC 3.1.1.5), encoded by L096_RS0103450 or WP_000487682.1.
- 2-Acyl-sn-glycero-3-phosphoglycerol (n-C18:0) + H2O -> Glycerophosphoglycerol + H+ + octadecanoate (n-C18:0) in the cytosol. Lysophospholipase L2 (2-acylglycerophosphoglycerol, n-C18:0) (EC 3.1.1.5), encoded by WP_000487682.1 or L096_RS0103450.
- 2-Acyl-sn-glycero-3-phosphoglycerol (n-C18:1) + H2O -> Glycerophosphoglycerol + H+ + octadecenoate (n-C18:1) in the cytosol. Lysophospholipase L2 (2-acylglycerophosphoglycerol, n-C18:1) (EC 3.1.1.5), encoded by L096_RS0103450 or WP_000487682.1.
- N-methylethanolaminium phosphate(1-) + CTP + H+ <-> CDP-N-methylethanolamine + Diphosphate in the cytosol. CTP:N-methylethanolamine-phosphate cytidylyltransferase, encoded by WP_000741653.1 or L096_RS0117180.
- H2O + Serine phosphoethanolamine <-> O-phosphonatoethanaminium(1-) + H+ + L-serine in the cytosol. Serine-phosphoethanolamine ethanolaminephosphohydrolase, encoded by L096_RS0115850.
- CTP + O-phosphonatoethanaminium(1-) + H+ -> CDP-ethanolamine(1-) + Diphosphate in the cytosol. Phosphoethanolamine Cytidyltransferase (EC 2.7.7.14), encoded by L096_RS0104890.
- 1-alkyl 2-acylglycerol + CDP-ethanolamine(1-) + H+ -> 1-alkyl 2-acylglycerol 3-phosphoethanolamine + CMP + H2O in the cytosol. Alkyl Acylglycerol Phosphoethanolamine Transferase, encoded by WP_000964138.1 or L096_RS0123515.